Arginine and proline metabolism in an organism or community that the file does not name
Subsystem of R_hominis (behzadk/ParaGEM), a genome-scale metabolic model of an organism or community that the file does not name. It holds 27 reactions and 20 genes.
The model file names no subsystems; reactions are grouped by the subsystem or pathway that their identifiers have in BiGG, VMH, KEGG or MetaCyc, so a group may be only a fragment of its pathway.

- N2-Acetyl-L-ornithine + H2O => Acetate + Ornithine in the cytosol. Acetylornithine deacetylase (EC 3.5.1.16), no gene assigned.
- Carbamoyl phosphate + Ornithine <=> L-Citrulline + H+ + Phosphate in the cytosol. Ornithine carbamoyltransferase (EC 2.1.3.3), encoded by AEN95968_1 or AEN98246_1.
- L-Aspartate + ATP + L-Citrulline => AMP + N(omega)-(L-Arginino)succinate + H+ + Diphosphate in the cytosol. Argininosuccinate synthase (EC 6.3.4.5), encoded by AEN96234_1.
- N(omega)-(L-Arginino)succinate <=> L-Arginine + Fumarate in the cytosol. Argininosuccinate lyase (EC 4.3.2.1), encoded by AEN96832_1.
- L-Arginine + H+ => Agmatine + CO2 in the cytosol. Arginine decarboxylase (EC 4.1.1.19), encoded by AEN96193_1.
- H+ + Ornithine => CO2 + Putrescine in the cytosol. Ornithine Decarboxylase (EC 4.1.1.17), encoded by AEN96193_1.
- S-Adenosylmethioninamine + Putrescine => 5-Methylthioadenosine + H+ + Spermidine in the cytosol. Spermidine synthase (EC 2.5.1.16), encoded by AEN96194_1.
- 5-Methylthioadenosine + H2O => 5-Methylthio-D-ribose + Adenine in the cytosol. Methylthioadenosine nucleosidase (EC 3.2.2.9), encoded by AEN96119_1.
- 5-Methylthio-D-ribose + ATP => ADP + H+ + 5-Methylthio-5-deoxy-D-ribose 1-phosphate in the cytosol. 5-methylthioribose kinase (EC 2.7.1.100), no gene assigned.
- 5-Methylthio-5-deoxy-D-ribose 1-phosphate <=> 5-Methylthio-5-deoxy-D-ribulose 1-phosphate in the cytosol. 5-methylthioribose-1-phosphate isomerase (EC 5.3.1.23), encoded by AEN95682_1.
- 5-Methylthio-5-deoxy-D-ribulose 1-phosphate => H2O + 2,3-diketo-5-methylthio-1-phosphopentane in the cytosol. 5-Methylthio-5-deoxy-D-ribulose 1-phosphate dehydratase (EC 4.2.1.109), no gene assigned.
- 3 H2O + 2,3-diketo-5-methylthio-1-phosphopentane => Formate + 6 H+ + Phosphate + 2-keto-4-methylthiobutyrate in the cytosol. 2 3 diketo 5 methylthio 1 phosphopentane degradation reaction, no gene assigned.
- L-Glutamate + 2-keto-4-methylthiobutyrate => 2-Oxoglutarate + L-Methionine in the cytosol. 2-keto-4-methylthiobutyrate transamination (EC 2.6.1.5, 2.6.1.57), encoded by AEN98069_1.
- 4-Aminobutanoate + 2-Oxoglutarate => L-Glutamate + Succinic semialdehyde in the cytosol. 4-aminobutyrate transaminase (EC 2.6.1.19), encoded by AEN96041_1.
- Acetyl-CoA + L-Glutamate => N-Acetyl-L-glutamate + CoA + H+ in the cytosol. N-acetylglutamate synthase (EC 2.3.1.1), encoded by AEN96237_1.
- N-Acetyl-L-glutamate + ATP => N-Acetyl-L-glutamyl 5-phosphate + ADP in the cytosol. Acetylglutamate kinase (EC 2.7.2.8), encoded by AEN96238_1.
- N-Acetyl-L-glutamate 5-semialdehyde + NADP+ + Phosphate <=> N-Acetyl-L-glutamyl 5-phosphate + H+ + NADPH in the cytosol. N-acetyl-g-glutamyl-phosphate reductase (EC 1.2.1.38), encoded by AEN96235_1.
- N2-Acetyl-L-ornithine + 2-Oxoglutarate <=> N-Acetyl-L-glutamate 5-semialdehyde + L-Glutamate in the cytosol. Acetylornithine transaminase (EC 2.6.1.11), encoded by AEN96239_1.
- ATP + L-Glutamate => ADP + L-Glutamate 5-phosphate in the cytosol. Glutamate 5-kinase (EC 2.7.2.11), encoded by AEN96778_1.
- L-Glutamate 5-phosphate + H+ + NADPH => L-Glutamate 5-semialdehyde + NADP+ + Phosphate in the cytosol. Glutamate-5-semialdehyde dehydrogenase (EC 1.2.1.41), encoded by AEN96775_1.
- L-Glutamate 5-semialdehyde => 1-Pyrroline-5-carboxylate + H+ + H2O in the cytosol. L-glutamate 5-semialdehyde dehydratase (spontaneous), spontaneous (no gene).
- 1-Pyrroline-5-carboxylate + 2 H+ + NADPH => NADP+ + L-Proline in the cytosol. Pyrroline-5-carboxylate reductase (EC 1.5.1.2), encoded by AEN97486_1.
- 1-Pyrroline-5-carboxylate + 2 H+ + NADH => NAD+ + L-Proline in the cytosol. Pyrroline-5-carboxylate reductase(nadh) (EC 1.5.99.8), encoded by AEN97486_1.
- L-Glutamate 5-phosphate + H+ + NADH => L-Glutamate 5-semialdehyde + NAD+ + Phosphate in the cytosol. Glutamate 5 semialdehyde dehydrogenase (EC 1.2.1.41), encoded by AEN96775_1.
- 2-Oxoglutarate + Ornithine => L-Glutamate + L-Glutamate 5-semialdehyde in the cytosol. Ornithine transaminase (EC 2.6.1.13), encoded by AEN96239_1.
- S-Adenosyl-L-methionine + H+ => S-Adenosylmethioninamine + CO2 in the cytosol. Adenosylmethionine decarboxylase (EC 4.1.1.50), no gene assigned.
- 2 ATP + L-Glutamine + H2O + Bicarbonate => 2 ADP + Carbamoyl phosphate + L-Glutamate + 2 H+ + Phosphate in the cytosol. Carbamoyl-phosphate synthase (glutamine-hydrolysing) (EC 6.3.5.5), encoded by AEN95669_1 or (AEN95669_1 and AEN95670_1) or (AEN95669_1 and AEN97507_1).

Genes: AEN96041_1, AEN96238_1, AEN96237_1, AEN96239_1, AEN96235_1, AEN96193_1, AEN96832_1, AEN96234_1, AEN95669_1, AEN95670_1, AEN97507_1, AEN96775_1, AEN96778_1, AEN96119_1, AEN95682_1, AEN95968_1, AEN98246_1, AEN97486_1, AEN96194_1, AEN98069_1